No description (dengxiao01/model_contorl): Peptidoglycan biosynthesis
Organism: Bradyrhizobium diazoefficiens USDA 110
3 reactions and 3 genes.
The model file names no subsystems; reactions are grouped by the subsystem or pathway that their identifiers have in BiGG, VMH, KEGG or MetaCyc, so a group may be only a fragment of its pathway.

- di-trans,octa-cis-undecaprenyl diphosphate + H2O ⇌ H(+) + di-trans,octa-cis-undecaprenyl phosphate + phosphate in the generic compartment 1. mnxr109723 (EC 3.6.1.27), encoded by uppP;bacA;upk;blr0716. Rhea 28094, 28095; KEGG R05627; MetaNetX MNXR109723.
- UMP + di-trans-octa-cis-undecaprenyl diphospho-N-acetyl-alpha-D-muramoyl-L-alanyl-D-glutamyl-meso-2,6-diaminopimeloyl-D-alanyl-D-alanine ⇌ UDP-N-acetyl-alpha-D-muramoyl-L-alanyl-gamma-D-glutamyl-meso-2,6-diaminopimeloyl-D-alanyl-D-alanine + di-trans,octa-cis-undecaprenyl phosphate in the generic compartment 1. mnxr109725 (EC 2.7.8.13), encoded by mraY;bll6605. Rhea 28386, 28387; KEGG R05630; MetaNetX MNXR109725.
- UDP + H(+) + di-trans-octa-cis-undecaprenyl diphospho-[N-acetyl-alpha-D-glucosaminyl-(1->4)]-N-acetyl-alpha-D-muramoyl-L-alanyl-D-glutamyl-meso-2,6-diaminopimeloyl-D-alanyl-D-alanine ⇌ UDP-N-acetyl-alpha-D-glucosamine + di-trans-octa-cis-undecaprenyl diphospho-N-acetyl-alpha-D-muramoyl-L-alanyl-D-glutamyl-meso-2,6-diaminopimeloyl-D-alanyl-D-alanine in the generic compartment 1. mnxr151860 (EC 2.4.1.227), encoded by murG;bll6602. Rhea 31227, 31228; KEGG R05032; MetaNetX MNXR151860.